Cardiolipin Biosynthesis CL(18:0/22:5(4Z,7Z,10Z,13Z,16Z)/22:5(7Z,10Z,13Z,16Z,19Z)/22:6(4Z,7Z,10Z,13Z,16Z,19Z)) (SMP0078525, PW079541)

Organism: Bos taurus
Category: Metabolic

Summary:
Cardiolipin (CL) is an important component of the inner mitochondrial membrane where it constitutes about 20% of the total lipid composition. It is essential for the optimal function of numerous enzymes that are involved in mitochondrial energy metabolism. (Wikipedia) Cardiolipin biosynthesis occurs mainly in the mitochondria, but there also exists an alternative synthesis route for CDP-diacylglycerol that takes place in the endoplasmic reticulum. This second route may supplement this pathway. All membrane-localized enzymes are coloured dark green in the image. First, dihydroxyacetone phosphate (or glycerone phosphate) from glycolysis is used by the cytosolic enzyme glycerol-3-phosphate dehydrogenase [NAD(+)] to synthesize sn-glycerol 3-phosphate. Second, the mitochondrial outer membrane enzyme glycerol-3-phosphate acyltransferase esterifies an acyl-group to the sn-1 position of sn-glycerol 3-phosphate to form 1-acyl-sn-glycerol 3-phosphate (lysophosphatidic acid or LPA). Third, the enzyme 1-acyl-sn-glycerol-3-phosphate acyltransferase converts LPA into phosphatidic acid (PA or 1,2-diacyl-sn-glycerol 3-phosphate) by esterifying an acyl-group to the sn-2 position of the glycerol backbone. PA is then transferred to the inner mitochondrial membrane to continue cardiolipin synthesis. Fourth, magnesium-dependent phosphatidate cytidylyltransferase catalyzes the conversion of PA into CDP-diacylglycerol. Fifth, CDP-diacylglycerol--glycerol-3-phosphate 3-phosphatidyltransferase synthesizes phosphatidylglycerophosphate (PGP). Sixth, phosphatidylglycerophosphatase and protein-tyrosine phosphatase dephosphorylates PGP to form phosphatidylglycerol (PG). Last, cardiolipin synthase catalyzes the synthesis of cardiolipin by transferring a phosphatidyl group from a second CDP-diacylglycerol to PG. It requires a divalent metal cation cofactor.

Proteins:
Glycerol-3-phosphate dehydrogenase [NAD(+)], cytoplasmic (GPD1, Q5EA88); Phosphatidate cytidylyltransferase 2 (CDS2, A0JNC1); Dihydroxyacetone phosphate acyltransferase (GNPAT, A4IF87); CDP-diacylglycerol--glycerol-3-phosphate 3-phosphatidyltransferase, mitochondrial (PGS1, Q2KJ28); CRLS1 protein (CRLS1, A5PJS7); Protein tyrosine phosphatase, mitochondrial 1 (PTPMT1, Q2NKZ7); 1-acyl-sn-glycerol-3-phosphate acyltransferase delta (AGPAT4, Q5E9R2)

Metabolites:
CDP-DG(18:0/22:5(4Z,7Z,10Z,13Z,16Z)); CDP-DG(22:5(7Z,10Z,13Z,16Z,19Z)/22:6(4Z,7Z,10Z,13Z,16Z,19Z)); CL(18:0/22:5(4Z,7Z,10Z,13Z,16Z)/22:5(7Z,10Z,13Z,16Z,19Z)/22:6(4Z,7Z,10Z,13Z,16Z,19Z)); Coenzyme A; Cytidine monophosphate; Cytidine triphosphate; Dihydroxyacetone phosphate; Glycerol 3-phosphate; Hydrogen Ion; LPA(18:0/0:0); NAD; NADH; Osbondoyl-CoA; PA(18:0/22:5(4Z,7Z,10Z,13Z,16Z)); PG(18:0/22:5(4Z,7Z,10Z,13Z,16Z)); PGP(18:0/22:5(4Z,7Z,10Z,13Z,16Z)); Phosphate; Pyrophosphate; Stearoyl-CoA; Water

Steps:
1. NADH + Dihydroxyacetone phosphate + Hydrogen Ion => NAD + Glycerol 3-phosphate; enzyme: Glycerol-3-phosphate dehydrogenase [NAD(+)], cytoplasmic (GPD1)
2. Stearoyl-CoA + Glycerol 3-phosphate => Coenzyme A + LPA(18:0/0:0); enzyme: Dihydroxyacetone phosphate acyltransferase (GNPAT)
3. Osbondoyl-CoA + LPA(18:0/0:0) => Coenzyme A + PA(18:0/22:5(4Z,7Z,10Z,13Z,16Z)); enzyme: 1-acyl-sn-glycerol-3-phosphate acyltransferase delta (AGPAT4)
4. Transport: PA(18:0/22:5(4Z,7Z,10Z,13Z,16Z)) [Mitochondrial Outer Membrane] => PA(18:0/22:5(4Z,7Z,10Z,13Z,16Z)) [Mitochondrial Inner Membrane]
5. Cytidine triphosphate + PA(18:0/22:5(4Z,7Z,10Z,13Z,16Z)) => CDP-DG(18:0/22:5(4Z,7Z,10Z,13Z,16Z)) + Pyrophosphate; enzyme: Phosphatidate cytidylyltransferase 2 (CDS2); EC 2.7.7.41
6. CDP-DG(18:0/22:5(4Z,7Z,10Z,13Z,16Z)) + Glycerol 3-phosphate => Cytidine monophosphate + PGP(18:0/22:5(4Z,7Z,10Z,13Z,16Z)); enzyme: CDP-diacylglycerol--glycerol-3-phosphate 3-phosphatidyltransferase, mitochondrial (PGS1); EC 2.7.8.5
7. Water + PGP(18:0/22:5(4Z,7Z,10Z,13Z,16Z)) => PG(18:0/22:5(4Z,7Z,10Z,13Z,16Z)) + Phosphate; enzyme: Protein tyrosine phosphatase, mitochondrial 1 (PTPMT1)
8. PG(18:0/22:5(4Z,7Z,10Z,13Z,16Z)) + CDP-DG(22:5(7Z,10Z,13Z,16Z,19Z)/22:6(4Z,7Z,10Z,13Z,16Z,19Z)) => Cytidine monophosphate + CL(18:0/22:5(4Z,7Z,10Z,13Z,16Z)/22:5(7Z,10Z,13Z,16Z,19Z)/22:6(4Z,7Z,10Z,13Z,16Z,19Z)); enzyme: CRLS1 protein (CRLS1)

Linked pathways:
Glycolysis via Dihydroxyacetone phosphate